One subsystem of iYL1228 strain model KP12771, a genome-scale metabolic model of Klebsiella pneumoniae strain KP12771: 33 reactions and 39 genes.

1. Acetylornithine deacetylase, EC 3.5.1.14, 3.5.1.16
   N2-Acetyl-L-ornithine + H2O => Acetate + Ornithine  (cytosol)
   Genes: argE

2. Ornithine carbamoyltransferase, EC 2.1.3.3
   Carbamoyl phosphate + Ornithine <=> L-Citrulline + H+ + Phosphate  (cytosol)
   Genes: argI

3. Argininosuccinate synthase, EC 6.3.4.5
   L-Aspartate + ATP C10H12N5O13P3 + L-Citrulline => AMP C10H12N5O7P + N(omega)-(L-Arginino)succinate + H+ + Diphosphate  (cytosol)
   Genes: argG or argH

4. Argininosuccinate lyase, EC 4.3.2.1
   N(omega)-(L-Arginino)succinate <=> L-Arginine + Fumarate  (cytosol)
   Genes: argG or argH

5. Arginine succinyltransferase, EC 2.3.1.109
   L-Arginine + Succinyl-CoA => CoA + H+ + N2-Succinyl-L-arginine  (cytosol)
   Genes: astA or KPN_01494

6. Succinylarginine dihydrolase, EC 3.5.3.23
   2 H2O + 2 H+ + N2-Succinyl-L-arginine => CO2 + 2 Ammonium + N2-Succinyl-L-ornithine  (cytosol)
   Genes: KPN_01496 or astB

7. Succinylornithine transaminase, EC 2.6.1.81
   2-Oxoglutarate + N2-Succinyl-L-ornithine => L-Glutamate + N2-Succinyl-L-glutamate 5-semialdehyde  (cytosol)
   Genes: argD or KPN_01493 or argD

8. N-acetylglutamate synthase, EC 2.3.1.1
   Acetyl-CoA + L-Glutamate => N-Acetyl-L-glutamate + CoA + H+  (cytosol)
   Genes: argA

9. Acetylglutamate kinase, EC 2.7.2.8
   N-Acetyl-L-glutamate + ATP C10H12N5O13P3 => N-Acetyl-L-glutamyl 5-phosphate + ADP C10H12N5O10P2  (cytosol)
   Genes: argB

10. N-acetyl-g-glutamyl-phosphate reductase, EC 1.2.1.38
   N-Acetyl-L-glutamate 5-semialdehyde + NADP+ + Phosphate <=> N-Acetyl-L-glutamyl 5-phosphate + H+ + NADPH  (cytosol)
   Genes: argC

11. Acetylornithine transaminase, EC 2.6.1.11
   N2-Acetyl-L-ornithine + 2-Oxoglutarate <=> N-Acetyl-L-glutamate 5-semialdehyde + L-Glutamate  (cytosol)
   Genes: argD or KPN_01493 or argD

12. N-acetylornithine deacetylase
   N-Acetyl-L-glutamate 5-semialdehyde + H2O => Acetate + L-Glutamate 5-semialdehyde  (cytosol)
   Genes: argE

13. L-glutamate 5-semialdehyde dehydratase (spontaneous)
   L-Glutamate 5-semialdehyde => 1-Pyrroline-5-carboxylate + H2O + H+  (cytosol)
   Genes: KPN_SPONT

14. 1-pyrroline-5-carboxylate dehydrogenase, EC 1.2.1.88, 1.5.1.12
   1-Pyrroline-5-carboxylate + 2 H2O + NAD+ => L-Glutamate + H+ + NADH  (cytosol)
   Genes: putA

15. Glutamate 5-kinase, EC 2.7.2.11
   ATP C10H12N5O13P3 + L-Glutamate => ADP C10H12N5O10P2 + L-Glutamate 5-phosphate  (cytosol)
   Genes: proB

16. Glutamate-5-semialdehyde dehydrogenase, EC 1.2.1.41
   L-Glutamate 5-phosphate + H+ + NADPH => L-Glutamate 5-semialdehyde + NADP+ + Phosphate  (cytosol)
   Genes: proA

17. Pyrroline-5-carboxylate reductase, EC 1.5.1.2
   1-Pyrroline-5-carboxylate + 2 H+ + NADPH => NADP+ + L-Proline  (cytosol)
   Genes: proC

18. Proline dehydrogenase, EC 1.5.-.-, 1.5.99.8
   FAD + L-Proline => 1-Pyrroline-5-carboxylate + FADH2 + H+  (cytosol)
   Genes: putA

19. Ornithine Decarboxylase, EC 4.1.1.17
   H+ + Ornithine => CO2 + Putrescine  (cytosol)
   Genes: speC

20. Putrescine Transaminase, EC 2.6.1.29, 2.6.1.82
   2-Oxoglutarate + Putrescine => 4-Aminobutanal + L-Glutamate  (cytosol)
   Genes: ygjG

21. Aminobutyraldehyde dehydrogenase, EC 1.2.1.-, 1.2.1.19, 1.2.1.3
   4-Aminobutanal + H2O + NAD+ => 4-Aminobutanoate + 2 H+ + NADH  (cytosol)
   Genes: ydcW

22. 4-aminobutyrate transaminase, EC 2.6.1.19
   4-Aminobutanoate + 2-Oxoglutarate => L-Glutamate + Succinic semialdehyde  (cytosol)
   Genes: gabT or KPN_03825

23. Succinate-semialdehyde dehydrogenase (NADP), EC 1.2.1.16, 1.2.1.79
   H2O + NADP+ + Succinic semialdehyde => 2 H+ + NADPH + Succinate  (cytosol)
   Genes: gabD or KPN_04772

24. Spermidine synthase, EC 2.5.1.16
   S-Adenosylmethioninamine + Putrescine => 5-Methylthioadenosine + H+ + Spermidine  (cytosol)
   Genes: speE

25. Methylthioadenosine nucleosidase, EC 3.2.2.16, 3.2.2.9
   5-Methylthioadenosine + H2O => 5-Methylthio-D-ribose + Adenine  (cytosol)
   Genes: pfs

26. Glutathionylspermidine synthetase, EC 6.3.1.8, 6.3.1.9
   ATP C10H12N5O13P3 + Reduced glutathione + Spermidine => ADP C10H12N5O10P2 + Glutathionylspermidine + H+ + Phosphate  (cytosol)
   Genes: gss

27. Glutathionylspermidine amidase, EC 3.5.1.-, 3.5.1.78
   Glutathionylspermidine + H2O => Reduced glutathione + Spermidine  (cytosol)
   Genes: gss

28. Adenosylmethionine decarboxylase, EC 4.1.1.50
   S-Adenosyl-L-methionine + H+ => S-Adenosylmethioninamine + CO2  (cytosol)
   Genes: speD

29. Agmatinase, EC 3.5.3.11
   Agmatine + H2O => Putrescine + Urea CH4N2O  (cytosol)
   Genes: speB

30. Aminopeptidase (pro-gly)
   H2O + L-Prolinylglycine => Glycine + L-Proline  (cytosol)
   Genes: pepN or pepB or pepD or pepA

31. Arginine decarboxylase, EC 4.1.1.19
   L-Arginine + H+ => Agmatine + CO2  (periplasm)
   Genes: speA

32. Carbamoyl-phosphate synthase (glutamine-hydrolysing), EC 6.3.5.5
   2 ATP C10H12N5O13P3 + L-Glutamine + H2O + Bicarbonate => 2 ADP C10H12N5O10P2 + Carbamoyl phosphate + L-Glutamate + 2 H+ + Phosphate  (cytosol)
   Genes: carA or carB

33. Succinylglutamate desuccinylase, EC 3.5.1.96
   H2O + N2-Succinyl-L-glutamate => L-Glutamate + Succinate  (cytosol)
   Genes: astE or KPN_01497

Genes: gabT, KPN_03825, ydcW, argB, argA, argE, argD, KPN_01493, speD, speB, argC, pepN, pepB, pepD, pepA, speA, argG, argH, astA, KPN_01494, carA, carB, KPN_SPONT, proA, proB, gss, pfs, argI, speC, putA, proC, ygjG, KPN_01496, astB, astE, KPN_01497, speE, gabD, KPN_04772

Subsystem: Arginine and Proline Metabolism